A KEGG organism pathway
Organism: Streptococcus gallolyticus subsp. gallolyticus ATCC 43143 (Prokaryotes > Bacteria > Bacilli > Streptococcus)
The steps and any description are KEGG's general ones. This genome's genes are matched to them by orthology.

Reactions:
- Oxaloacetate + Propanoyl-CoA <=> 2-Methylcitrate. 2-Methylcitrate + CoA <=> Propanoyl-CoA + Oxaloacetate + H2O (R00931, EC 2.3.3.5). Catalysed by 2-methylcitrate synthase: citZ (SGGB_0689).
- (Z)-But-2-ene-1,2,3-tricarboxylate <=> (2S,3R)-3-Hydroxybutane-1,2,3-tricarboxylate. (2S,3R)-3-Hydroxybutane-1,2,3-tricarboxylate <=> (Z)-But-2-ene-1,2,3-tricarboxylate + H2O (R04425, EC 4.2.1.99). Catalysed by aconitate hydratase A / 2-methylisocitrate dehydratase: citB (SGGB_0688).
- Propanoyl phosphate <=> Propanoyl-CoA. Propanoyl-CoA + Orthophosphate <=> Propanoyl phosphate + CoA (R00921, EC 2.3.1.8). Catalysed by phosphate acetyltransferase: pta (SGGB_1008).
- 2-Oxobutanoate <=> Propanoyl-CoA. 2-Oxobutanoate + CoA <=> Propanoyl-CoA + Formate (R06987, EC 2.3.1.54). Catalysed by formate C-acetyltransferase: pfl (SGGB_1936).
- Enzyme N6-(dihydrolipoyl)lysine => Enzyme N6-(lipoyl)lysine. Enzyme N6-(dihydrolipoyl)lysine + NAD+ <=> Enzyme N6-(lipoyl)lysine + NADH + H+ (R07618, EC 1.8.1.4). Catalysed by dihydrolipoyl dehydrogenase: pdhD (SGGB_0855).
- Propanoate <=> Propanoyl phosphate. ATP + Propanoate <=> ADP + Propanoyl phosphate (R01353, EC 2.7.2.1). Catalysed by acetate kinase: ackA (SGGB_0095).
- Acetyl-CoA => Malonyl-CoA. ATP + Acetyl-CoA + HCO3- <=> ADP + Orthophosphate + Malonyl-CoA (R00742, EC 6.4.1.2). Catalysed by acetyl-CoA carboxylase, biotin carboxylase subunit: accC (SGGB_0371); acetyl-CoA carboxylase carboxyl transferase subunit alpha: accA (SGGB_0373); acetyl-CoA carboxylase carboxyl transferase subunit beta: accD (SGGB_0372); acetyl-CoA carboxylase biotin carboxyl carrier protein: accB (SGGB_0369).
- 2-Hydroxybutanoic acid <=> 2-Oxobutanoate. 2-Hydroxybutanoic acid + NAD+ <=> 2-Oxobutanoate + NADH + H+ (R01000, EC 1.1.1.27). Catalysed by L-lactate dehydrogenase: ldhA (SGGB_1119), ldhB (SGGB_1345), ldhC (SGGB_2017).

Name of this pathway: Propanoate metabolism - Streptococcus gallolyticus subsp. gallolyticus ATCC 43143
KEGG pathway sgt00640
Class: Metabolism > Carbohydrate metabolism
